Cysteine and methionine metabolism - Burkholderia thailandensis H0587
KEGG pathway btz00270
Organism: Burkholderia thailandensis H0587 (Prokaryotes > Bacteria > Betaproteobacteria > Burkholderia)
Derived from the reference map by orthology, which does not show that the pathway is active here.
Class: Metabolism > Amino acid metabolism

Cysteine and methionine are sulfur-containing amino acids. Cysteine is synthesized from serine through different pathways in different organism groups. In bacteria and plants, cysteine is converted from serine (via acetylserine) by transfer of hydrogen sulfide. In animals, methionine-derived homocysteine is used as sulfur source and its condensation product with serine (cystathionine) is converted to cysteine. Cysteine is metabolized to pyruvate in multiple routes. Methionine is an essential amino acid, which animals cannot synthesize. In bacteria and plants, methionine is synthesized from aspartate. S-Adenosylmethionine (SAM), synthesized from methionine and ATP, is a methyl group donor in many important transfer reactions including DNA methylation for regulation of gene expression. SAM may also be used to regenerate methionine in the methionine salvage pathway.

Methionine biosynthesis, aspartate => homoserine => methionine (module M00017, partly present)
1. L-Aspartate => 4-Phospho-L-aspartate. ATP + L-Aspartate <=> ADP + 4-Phospho-L-aspartate (R00480, EC 2.7.2.4). Catalysed by aspartate kinase: BTL_1630.
2. 4-Phospho-L-aspartate => L-Aspartate 4-semialdehyde. L-Aspartate 4-semialdehyde + Orthophosphate + NADP+ <=> 4-Phospho-L-aspartate + NADPH + H+ (R02291, EC 1.2.1.11). Catalysed by aspartate-semialdehyde dehydrogenase: asd (BTL_3467).
3. L-Aspartate 4-semialdehyde <=> L-Homoserine. L-Homoserine + NAD+ <=> L-Aspartate 4-semialdehyde + NADH + H+ (R01773, EC 1.1.1.3). Catalysed by homoserine dehydrogenase: BTL_1873. Alternatively: L-Homoserine + NADP+ <=> L-Aspartate 4-semialdehyde + NADPH + H+ (R01775, EC 1.1.1.3). Catalysed by homoserine dehydrogenase: BTL_1873.
4. L-Homoserine <=> O-Succinyl-L-homoserine. Succinyl-CoA + L-Homoserine <=> CoA + O-Succinyl-L-homoserine (R01777, EC 2.3.1.46). Catalysed by homoserine O-acetyltransferase/O-succinyltransferase: metX (BTL_217).
5. O-Succinyl-L-homoserine => L-Cystathionine. Reaction R03260. No gene is listed for this step.
6. From the product of step 3: L-Homoserine => O-Phospho-L-homoserine. Reaction R01771. No gene is listed for this step.
7. O-Phospho-L-homoserine => L-Cystathionine. Reaction R13363. No gene is listed for this step.
8. L-Cystathionine => L-Homocysteine. L-Cystathionine + H2O <=> L-Homocysteine + Ammonia + Pyruvate (R01286, EC 4.4.1.13). Catalysed by cysteine-S-conjugate beta-lyase: metC (BTL_1938).
9. L-Homocysteine => L-Methionine. 5-Methyltetrahydrofolate + L-Homocysteine <=> Tetrahydrofolate + L-Methionine (R00946, EC 2.1.1.13). Catalysed by 5-methyltetrahydrofolate--homocysteine methyltransferase: metH (BTL_1), BTL_3367. Alternatively: 5-Methyltetrahydropteroyltri-L-glutamate + L-Homocysteine <=> Tetrahydropteroyltri-L-glutamate + L-Methionine (R04405, EC 2.1.1.14). Catalysed by 5-methyltetrahydropteroyltriglutamate--homocysteine methyltransferase: metE (BTL_1284).

Methionine degradation (module M00035, partly present)
1. L-Methionine => S-Adenosyl-L-methionine. Orthophosphate + Diphosphate + S-Adenosyl-L-methionine <=> ATP + L-Methionine + H2O (R00177, EC 2.5.1.6). Catalysed by S-adenosylmethionine synthetase: metK (BTL_201).
2. S-Adenosyl-L-methionine => S-Adenosyl-L-homocysteine. S-Adenosyl-L-methionine + DNA cytosine <=> S-Adenosyl-L-homocysteine + 5-Methylcytosine in DNA (R04858, EC 2.1.1.37). Catalysed by DNA (cytosine-5)-methyltransferase 1: dcm (BTL_4096), hpaIIM (BTL_811).
3. S-Adenosyl-L-homocysteine => L-Homocysteine. S-Adenosyl-L-homocysteine + H2O <=> Adenosine + L-Homocysteine (R00192, EC 3.13.2.1). Catalysed by adenosylhomocysteinase: ahcY (BTL_501).
4. L-Serine + L-Homocysteine => L-Cystathionine. Reaction R01290. No gene is listed for this step.

Further reactions
* S-Adenosylmethioninamine => 5'-Methylthioadenosine. S-Adenosylmethioninamine + Putrescine <=> 5'-Methylthioadenosine + Spermidine (R01920, EC 2.5.1.16). Catalysed by spermidine synthase: BTL_3986, BTL_889.
* 5'-Methylthioadenosine => 5-Methylthio-D-ribose. 5'-Methylthioadenosine + H2O <=> Adenine + 5-Methylthio-D-ribose (R01401, EC 3.2.2.9). Catalysed by adenosylhomocysteine nucleosidase: mtnN (BTL_2300).
* 5'-Methylthioadenosine => S-Methyl-5-thio-D-ribose 1-phosphate. 5'-Methylthioadenosine + Orthophosphate <=> Adenine + S-Methyl-5-thio-D-ribose 1-phosphate (R01402, EC 2.4.2.28). Catalysed by purine-nucleoside/S-methyl-5'-thioadenosine phosphorylase / adenosine deaminase: BTL_1929.
* 4-Methylthio-2-oxobutanoic acid => L-Methionine. 4-Methylthio-2-oxobutanoic acid + L-Glutamate <=> L-Methionine + 2-Oxoglutarate (R07396, EC 2.6.1.57). Catalysed by aromatic-amino-acid transaminase: tyrB (BTL_4353), BTL_4786, tyrB (BTL_5033).
* S-Adenosyl-L-homocysteine => S-Ribosyl-L-homocysteine. S-Adenosyl-L-homocysteine + H2O <=> S-Ribosyl-L-homocysteine + Adenine (R00194, EC 3.2.2.9). Catalysed by adenosylhomocysteine nucleosidase: mtnN.
* L-Serine <=> O-Acetyl-L-serine. L-Serine + Acetyl-CoA <=> O-Acetyl-L-serine + CoA (R00586, EC 2.3.1.30). Catalysed by serine O-acetyltransferase: cysE (BTL_1621), BTL_5162.
* L-Methionine => Methanethiol. L-Methionine + H2O <=> Methanethiol + Ammonia + 2-Oxobutanoate (R00654, EC 4.4.1.11). Catalysed by methionine-gamma-lyase: BTL_4251.
* Methanethiol => L-Methionine. O-Acetyl-L-homoserine + Methanethiol <=> L-Methionine + Acetate (R00651, EC 2.5.1.49). Catalysed by O-acetylhomoserine (thiol)-lyase: BTL_4948.
* S-Adenosyl-L-methionine => N-Acyl-L-homoserine lactone + 5'-Methylthioadenosine. Acyl-[acyl-carrier protein] + S-Adenosyl-L-methionine <=> Acyl-carrier protein + 5'-Methylthioadenosine + N-Acyl-L-homoserine lactone (R08940, EC 2.3.1.184). Catalysed by acyl homoserine lactone synthase: BTL_3957, BTL_4279; acyl homoserine lactone synthase: BTL_3594.
* L-Homoserine => O-Acetyl-L-homoserine. Acetyl-CoA + L-Homoserine <=> CoA + O-Acetyl-L-homoserine (R01776, EC 2.3.1.31). Catalysed by homoserine O-acetyltransferase/O-succinyltransferase: metX.
* O-Acetyl-L-homoserine => L-Homocysteine. O-Acetyl-L-homoserine + Hydrogen sulfide <=> L-Homocysteine + Acetate (R01287, EC 2.5.1.49). Catalysed by O-acetylhomoserine (thiol)-lyase: BTL_4948.
* O-Acetyl-L-homoserine => L-Homocysteine. O-Acetyl-L-homoserine + Thiosulfate + Thioredoxin + H+ <=> L-Homocysteine + Sulfite + Thioredoxin disulfide + Acetate (R02026). Catalysed by O-acetylhomoserine (thiol)-lyase: BTL_4948.
* 2-Oxobutanoate <=> (S)-2-Aminobutanoate. (S)-2-Aminobutanoate + 2-Oxoglutarate <=> 2-Oxobutanoate + L-Glutamate (R10991, EC 2.6.1.42). Catalysed by branched-chain amino acid aminotransferase: ilvE (BTL_3044), ilvE (BTL_5687).
* (S)-2-Aminobutanoate => gamma-L-Glutamyl-L-2-aminobutyrate. ATP + L-Glutamate + (S)-2-Aminobutanoate <=> ADP + Orthophosphate + gamma-L-Glutamyl-L-2-aminobutyrate (R10993, EC 6.3.2.2). Catalysed by glutamate---cysteine ligase: gshA (BTL_261), gshA (BTL_3316).
* O-Succinyl-L-homoserine => L-Homocysteine. O-Succinyl-L-homoserine + Hydrogen sulfide <=> L-Homocysteine + Succinate (R01288, EC 2.5.1.-). Catalysed by O-succinylhomoserine sulfhydrylase: metZ (BTL_3479).
* L-Cysteine <=> Pyruvate. L-Cysteine + H2O <=> Hydrogen sulfide + Pyruvate + Ammonia (R00782, EC 4.4.1.13). Catalysed by cysteine-S-conjugate beta-lyase: metC.
* Mercaptopyruvate => Pyruvate. Mercaptopyruvate + Thioredoxin <=> Hydrogen sulfide + Pyruvate + Thioredoxin disulfide (R03105, EC 2.8.1.2). Catalysed by thiosulfate/3-mercaptopyruvate sulfurtransferase: BTL_3369.
* L-Cysteine <=> D-Cysteine (R00903, EC 5.1.1.10). Catalysed by amino-acid racemase: BTL_3881.
* L-Cystine => Thiocysteine. L-Cystine + H2O <=> Pyruvate + Ammonia + Thiocysteine (R02408, EC 4.4.1.13). Catalysed by cysteine-S-conjugate beta-lyase: metC.
* L-Serine => Dehydroalanine. L-Serine <=> Dehydroalanine + H2O (R00590, EC 4.3.1.17). Catalysed by L-serine dehydratase: BTL_3786, BTL_437.
* O-Phospho-L-serine <=> 3-Phosphonooxypyruvate. O-Phospho-L-serine + 2-Oxoglutarate <=> 3-Phosphonooxypyruvate + L-Glutamate (R04173, EC 2.6.1.52). Catalysed by phosphoserine aminotransferase: serC (BTL_1327), serC (BTL_1651).
* 3-Phosphonooxypyruvate <=> 3-Phospho-D-glycerate. 3-Phospho-D-glycerate + NAD+ <=> 3-Phosphonooxypyruvate + NADH + H+ (R01513, EC 1.1.1.95). Catalysed by D-3-phosphoglycerate dehydrogenase / 2-oxoglutarate reductase: BTL_251, BTL_2531, BTL_3777.
* 1-Aminocyclopropane-1-carboxylate => 2-Oxobutanoate. 1-Aminocyclopropane-1-carboxylate + H2O <=> 2-Oxobutanoate + Ammonia (R00997, EC 3.5.99.7). Catalysed by 1-aminocyclopropane-1-carboxylate deaminase: BTL_3831.
* O-Acetyl-L-serine => S-Sulfo-L-cysteine. O-Acetyl-L-serine + Thiosulfate <=> S-Sulfo-L-cysteine + Acetate (R03132, EC 2.5.1.144). Catalysed by S-sulfo-L-cysteine synthase (O-acetyl-L-serine-dependent): cysM (BTL_1339).
* L-Methionine S-oxide => L-Methionine. L-Methionine + Thioredoxin disulfide + H2O <=> L-Methionine S-oxide + Thioredoxin (R02025, EC 1.8.4.14). Catalysed by L-methionine (R)-S-oxide reductase: BTL_1437.
* (2R)-3-Sulfolactate <=> 3-Sulfopyruvate. (2R)-3-Sulfolactate + NAD+ <=> 3-Sulfopyruvate + NADH + H+ (R07136, EC 1.1.1.37). Catalysed by malate dehydrogenase: mdh (BTL_3450), mdh (BTL_4377).
